L-phenylalanine biosynthesis I in an organism or community that the file does not name
Subsystem of bin_022 (David-Lee86/min-com-choc), a genome-scale metabolic model of an organism or community that the file does not name. It holds 3 reactions and 6 genes.

1. Chorismate pyruvatemutase
   chorismate => prephenate  (cytosol)

2. Prephenate hydro-lyase (decarboxylating)
   H+ + prephenate => 3-phenyl-2-oxopropanoate + H2O + CO2  (cytosol)
   Genes: bin_022_contig111_130851_131687_-

3. L-Phenylalanine:2-oxoglutarate aminotransferase
   L-phenylalanine + 2-oxoglutarate <=> 3-phenyl-2-oxopropanoate + L-glutamate  (cytosol)
   Genes: (bin_022_contig46_29867_31069_+) or (bin_022_contig61_84969_85574_-) or (bin_022_contig61_85618_86181_-) or (bin_022_contig61_86178_86303_-) or (bin_022_contig61_86449_87384_-)